Gut microbiome atlas model msp_0856: genome-scale metabolic model of [Clostridium] sp. 28 17 & CAG:470 (metagenomic species pangenome msp_0856)
An automatically built model of a metagenomic species pangenome from the Human Gut Microbiome Atlas. It has no gene rules.

The model has 1250 reactions, 1265 metabolites and 0 genes. Metabolites by compartment: cytosol 1132, boundary 132, extracellularC 1.
The model file names no subsystems; reactions are grouped by the subsystem or pathway that their identifiers have in BiGG, VMH, KEGG or MetaCyc, so a group may be only a fragment of its pathway.

Subsystems (reactions, genes):
- Reactions with no subsystem: 409, 0
- Transport: 146, 0
- Exchange and demand reactions: 125, 0
- Purine metabolism: 62, 0
- Fatty acid biosynthesis: 46, 0
- Pyrimidine metabolism: 37, 0
- Cysteine and methionine metabolism: 25, 0
- Glycolysis / Gluconeogenesis: 18, 0
- Aminoacyl-tRNA biosynthesis: 17, 0
- Starch and sucrose metabolism: 13, 0
- Lysine biosynthesis: 13, 0
- Terpenoid backbone biosynthesis: 13, 0
- One carbon pool by folate: 12, 0
- Amino sugar and nucleotide sugar metabolism: 10, 0
- Nicotinate and nicotinamide metabolism: 10, 0
- Glycerolipid metabolism: 10, 0
- Peptidoglycan biosynthesis: 10, 0
- Porphyrin and chlorophyll metabolism: 9, 0
- Pentose and glucuronate interconversions: 9, 0
- Glycine, serine and threonine metabolism: 9, 0
- Thiamine metabolism: 9, 0
- Pentose phosphate pathway: 9, 0
- Phenylalanine, tyrosine and tryptophan biosynthesis: 9, 0
- Alanine, aspartate and glutamate metabolism: 8, 0
- Arginine and proline metabolism: 8, 0
- Primary bile acid biosynthesis: 8, 0
- Pantothenate and CoA biosynthesis: 7, 0
- Glycerophospholipid metabolism: 7, 0
- Fructose and mannose metabolism: 7, 0
- Propanoate metabolism: 7, 0
- Butanoate metabolism: 7, 0
- Riboflavin metabolism: 6, 0
- Benzoate degradation: 6, 0
- Vitamin B6 metabolism: 5, 0
- Glutathione metabolism: 5, 0
- Ubiquinone and other terpenoid-quinone biosynthesis: 5, 0
- Histidine metabolism: 5, 0
- Steroid hormone biosynthesis: 5, 0
- Nitrogen metabolism: 4, 0
- Pyruvate metabolism: 4, 0
- Phenylalanine metabolism: 4, 0
- Galactose metabolism: 4, 0
- Streptomycin biosynthesis: 4, 0
- Glyoxylate and dicarboxylate metabolism: 4, 0
- Tryptophan metabolism: 4, 0
- Inositol phosphate metabolism: 4, 0
- Sphingolipid metabolism: 4, 0
- Taurine and hypotaurine metabolism: 3, 0
- D-Glutamine and D-glutamate metabolism: 3, 0
- D-Alanine metabolism: 3, 0
- Sulfur metabolism: 3, 0
- Nitrotoluene degradation: 3, 0
- Drug metabolism - other enzymes: 3, 0
- Citrate cycle (TCA cycle): 2, 0
- Synthesis and degradation of ketone bodies: 2, 0
- Methane metabolism: 2, 0
- Folate biosynthesis: 2, 0
- Carbon fixation in photosynthetic organisms: 2, 0
- Biotin metabolism: 2, 0
- Valine, leucine and isoleucine biosynthesis: 2, 0
- Cyanoamino acid metabolism: 2, 0
- enterobacterial common antigen biosynthesis: 2, 0
- Selenocompound metabolism: 2, 0
- Phenylpropanoid biosynthesis: 2, 0
- Butirosin and neomycin biosynthesis: 2, 0
- Naphthalene degradation: 2, 0
- Arachidonic acid metabolism: 2, 0
- Fatty Acid Degradation: 2, 0
- superpathway of fatty acid biosynthesis II (plant): 2, 0
- Chloroalkane and chloroalkene degradation: 2, 0
- (aminomethyl)phosphonate degradation: 1, 0
- superoxide radicals degradation: 1, 0
- glucose and glucose-1-phosphate degradation: 1, 0
- Toluene degradation: 1, 0
- superpathway of (Kdo)2-lipid A biosynthesis: 1, 0
- succinoglycan biosynthesis: 1, 0
- sedoheptulose bisphosphate bypass: 1, 0
- L-lysine biosynthesis I: 1, 0
- Aminobenzoate degradation: 1, 0
- methylglyoxal degradation VI: 1, 0
- Lysine degradation: 1, 0
- D-Arginine and D-ornithine metabolism: 1, 0
- Lipopolysaccharide biosynthesis: 1, 0
- lactose degradation II: 1, 0
- Tyrosine metabolism: 1, 0
- Chlorocyclohexane and chlorobenzene degradation: 1, 0
- Styrene degradation: 1, 0
- Biosynthesis of ansamycins: 1, 0
- oxalate degradation II: 1, 0
- long-chain fatty acid activation: 1, 0
- N-Glycan biosynthesis: 1, 0
- Ether lipid metabolism: 1, 0
- Glycosphingolipid biosynthesis - ganglio series: 1, 0
- Penicillin and cephalosporin biosynthesis: 1, 0
- UREA CYCLE: 1, 0
- vancomycin resistance I: 1, 0
- Ascorbate and aldarate metabolism: 1, 0
- Biosynthesis of unsaturated fatty acids: 1, 0
- heptadecane biosynthesis: 1, 0
- 9-decynoate biosynthesis: 1, 0
- palmitate biosynthesis I (animals and fungi): 1, 0
- superpathway of phospholipid biosynthesis I (bacteria): 1, 0
- Phosphonate and phosphinate metabolism: 1, 0
- sulfide oxidation III (persulfide dioxygenase): 1, 0
- ATP biosynthesis: 1, 0
- L-leucine degradation I: 1, 0

Biomass reaction Biomass_Bacteria: 54.613 H2O + 59.98 ATP + 0.001787 NAD + 4.5e-05 NADH + 0.000335 NADPH + 0.000112 NADP + 0.000168 CoA + 0.01128 NH3 + 0.000223 FAD + 0.000223 Pyridoxal phosphate + 0.000223 S-Adenosyl-L-methionine + 0.000279 Acetyl-CoA + 0.2557 L-Glutamate + 0.000223 Heme + 0.003008 Mn2+ + 0.5953 Glycine + 0.003008 Zn2+ + 0.4991 L-Alanine + 0.2091 GTP + 0.3334 L-Lysine + 0.2342 L-Aspartate + 0.000223 GSH + 0.00376 Sulfate + 0.2874 L-Arginine + 0.1298 CTP + 0.2557 L-Glutamine + 0.2097 L-Serine + 0.000223 TPP + 0.003008 Cu2+ + 0.1493 L-Methionine + 0.1401 UTP + 0.004512 Ca2+ + 0.05523 L-Tryptophan + 0.18 L-Phenylalanine + 0.134 L-Tyrosine + 3.1e-05 Malonyl-CoA + 9.8e-05 Succinyl-CoA + 0.08899 L-Cysteine + 0.000223 Tetrahydrofolate + 0.004512 Cl- + 0.4378 L-Leucine + 0.02481 dATP + 0.03327 Putrescine + 0.0921 L-Histidine + 0.000223 5-10-Methylenetetrahydrofolate + 0.2148 L-Proline + 0.2342 L-Asparagine + 0.003008 Co2+ + 0.4119 L-Valine + 0.2465 L-Threonine + 0.000223 10-Formyltetrahydrofolate + 0.000223 Chorismate + 0.000223 Riboflavin + 0.02561 dGTP + 0.007519 Mg + 0.006744 Spermidine + 0.2823 L-Isoleucine + 0.000223 5-Methyltetrahydrofolate + 0.02561 dCTP + 0.02481 TTP + 0.000223 Siroheme + 5.5e-05 Bactoprenyl diphosphate + 0.006767 Fe2+ + 0.006767 fe3 + 0.001345 two linked disacharide tripeptide murein units (uncrosslinked, middle of chain) + 0.000605 two disacharide linked murein units, tripeptide crosslinked tetrapeptide (A2pm->D-ala) (middle of chain) + 0.005381 two linked disacharide tetrapeptide murein units (uncrosslinked, middle of chain) + 0.005448 two disacharide linked murein units, tetrapeptide corsslinked tetrapeptide (A2pm->D-ala) (middle of chain) + 0.000673 three disacharide linked murein units (tetrapeptide crosslinked tetrapeptide (A2pm->D-ala) & tetrapeptide corsslinked tetrapeptide (A2pm->D-ala)) (middle of chain) => 59.81 ADP + 58.8062 Phosphate + 0.7498 PPi + 59.81 H+ + Biomass